Fructose and mannose metabolism in Escherichia coli (strain UM146)
Subsystem of Path2Models BMID000000142482, a genome-scale metabolic model of Escherichia coli (strain UM146). It holds 35 reactions and 80 genes.
The model assigns no subsystems; reactions are grouped by the KEGG pathway of their KEGG reaction, so a group may be only a fragment of its pathway. Arrows are two-way because the pipeline did not curate directions.

1. D-fructose-1,6-bisphosphate D-glyceraldehyde-3-phosphate-lyase (glycerone-phosphate-forming), EC 4.1.2.13
   D-fructofuranose 1,6-bisphosphate(4-) <-> D-glyceraldehyde 3-phosphate + glycerone phosphate  (intracellular)
   Genes: UM146_01920 or UM146_06305 or UM146_18445 or UM146_18450 or MetaCyc_GI9Z_572_MONOMER or MetaCyc_GI9Z_1115_MONOMER or MetaCyc_GI9Z_1652_MONOMER or MetaCyc_GI9Z_3510_MONOMER or MetaCyc_GI9Z_3918_MONOMER or MetaCyc_GI9Z_387_MONOMER or MetaCyc_GI9Z_1258_MONOMER

2. D-glyceraldehyde-3-phosphate aldose-ketose-isomerase, EC 5.3.1.1
   glycerone phosphate <-> D-glyceraldehyde 3-phosphate  (intracellular)
   Genes: UM146_19825 or MetaCyc_GI9Z_3958_MONOMER

3. D-Fructose 1-phosphate D-glyceraldehyde-3-phosphate-lyase, EC 4.1.2.13
   D-glyceraldehyde + glycerone phosphate <-> D-fructofuranose 1-phosphate(2-)  (intracellular)
   Genes: UM146_01920 or UM146_06305 or UM146_18445 or UM146_18450 or MetaCyc_GI9Z_572_MONOMER or MetaCyc_GI9Z_1115_MONOMER or MetaCyc_GI9Z_1652_MONOMER or MetaCyc_GI9Z_3918_MONOMER or MetaCyc_GI9Z_387_MONOMER or MetaCyc_GI9Z_1258_MONOMER

4. Protein-N(pai)-phosphohistidine:sugar N(pai)-phosphotransferase, EC 2.7.1.69
   2 H(+) + Protein histidine + D-fructofuranose 1-phosphate(2-) <-> beta-D-fructofuranose + Protein N(pi)-phospho-L-histidine  (intracellular)
   Genes: UM146_05950 or UM146_05960 or UM146_18455 or UM146_18460 or UM146_18465 or UM146_22315

5. Protein-N(pai)-phosphohistidine:sugar N(pai)-phosphotransferase, EC 2.7.1.69
   2 H(+) + Protein histidine + D-sorbitol-6-phosphate <-> D-mannitol + Protein N(pi)-phospho-L-histidine  (intracellular)
   Genes: UM146_01850 or UM146_01855 or UM146_18140

6. Protein-N(pai)-phosphohistidine:sugar N(pai)-phosphotransferase, EC 2.7.1.69
   2 H(+) + D-mannopyranose 6-phosphate(2-) + Protein histidine <-> D-mannopyranose + Protein N(pi)-phospho-L-histidine  (intracellular)
   Genes: UM146_08075 or UM146_08080 or UM146_08085 or UM146_17400 or UM146_17405 or UM146_17410 or UM146_17415

7. Protein-N(pai)-phosphohistidine:sugar N(pai)-phosphotransferase, EC 2.7.1.69
   2 H(+) + D-glucitol 6-phosphate + Protein histidine <-> D-glucitol + Protein N(pi)-phospho-L-histidine  (intracellular)
   Genes: UM146_03070 or UM146_03075 or UM146_03080

8. Protein-N(pai)-phosphohistidine:sugar N(pai)-phosphotransferase, EC 2.7.1.69
   2 H(+) + Protein histidine + L-sorbose 1-phosphate <-> L-sorbopyranose + Protein N(pi)-phospho-L-histidine  (intracellular)
   Genes: UM146_20195 or UM146_20200 or UM146_20205 or UM146_20210

9. ATP:D-mannose 6-phosphotransferase, EC 2.7.1.1, 2.7.1.7
   H(+) + D-mannopyranose 6-phosphate(2-) + ADP <-> D-mannopyranose + ATP  (intracellular)
   Genes: UM146_08075 or UM146_08080 or UM146_08085 or UM146_17400 or UM146_17405 or UM146_17410 or UM146_17415

10. alpha-D-Glucose aldose-ketose-isomerase, EC 5.3.1.5
   alpha-D-glucose <-> beta-D-fructofuranose  (intracellular)
   Genes: UM146_17995

11. ATP:D-fructose 6-phosphotransferase, EC 2.7.1.1, 2.7.1.4
   H(+) + ADP + beta-D-fructofuranose 6-phosphate(2-) <-> beta-D-fructofuranose + ATP  (intracellular)
   Genes: UM146_15385 or UM146_18440 or MetaCyc_GI9Z_3066_MONOMER

12. ATP:D-fructose 1-phosphotransferase, EC 2.7.1.3
   H(+) + ADP + D-fructofuranose 1-phosphate(2-) <-> beta-D-fructofuranose + ATP  (intracellular)
   Genes: UM146_05950 or UM146_05960 or UM146_18455 or UM146_18460 or UM146_18465 or UM146_22315

13. ATP:D-fructose-1-phosphate 6-phosphotransferase, EC 2.7.1.56
   H(+) + D-fructofuranose 1,6-bisphosphate(4-) + ADP <-> ATP + D-fructofuranose 1-phosphate(2-)  (intracellular)
   Genes: UM146_05955 or MetaCyc_GI9Z_1192_MONOMER

14. L-Rhamnulose-1-phosphate lactaldehyde-lyase, EC 4.1.2.19
   (S)-lactaldehyde + glycerone phosphate <-> L-rhamnulose 1-phosphate(2-)  (intracellular)
   Genes: UM146_19735 or MetaCyc_GI9Z_3940_MONOMER

15. ATP:L-rhamnulose 1-phosphotransferase, EC 2.7.1.5
   H(+) + L-rhamnulose 1-phosphate(2-) + ADP <-> L-rhamnulose + ATP  (intracellular)
   Genes: UM146_19745 or MetaCyc_GI9Z_3942_MONOMER

16. L-Rhamnose ketol-isomerase, EC 5.3.1.14
   L-rhamnulose <-> L-rhamnopyranose  (intracellular)
   Genes: UM146_19740 or MetaCyc_GI9Z_3941_MONOMER

17. R02438
   L-rhamnofuranose <-> L-rhamnopyranose  (intracellular)

18. L-Fuculose-1-phosphate lactaldehyde-lyase, EC 4.1.2.17
   (S)-lactaldehyde + glycerone phosphate <-> L-fuculose 1-phosphate(2-)  (intracellular)
   Genes: UM146_02565 or MetaCyc_GI9Z_514_MONOMER

19. ATP:L-fuculose 1-phosphotransferase, EC 2.7.1.51
   H(+) + L-fuculose 1-phosphate(2-) + ADP <-> L-fuculose + ATP  (intracellular)
   Genes: UM146_02550 or MetaCyc_GI9Z_511_MONOMER

20. L-fucose aldose-ketose-isomerase, EC 5.3.1.25, 5.3.1.3
   L-fuculose <-> L-fucose  (intracellular)
   Genes: UM146_02555 or MetaCyc_GI9Z_512_MONOMER

21. ATP:D-fructose-6-phosphate 1-phosphotransferase, EC 2.7.1.11
   H(+) + D-fructofuranose 1,6-bisphosphate(4-) + ADP <-> ATP + beta-D-fructofuranose 6-phosphate(2-)  (intracellular)
   Genes: UM146_08530 or UM146_19810 or UM146_19855 or UM146_21420 or MetaCyc_GI9Z_1700_MONOMER or MetaCyc_GI9Z_3955_MONOMER

22. D-Fructose-1,6-bisphosphate 1-phosphohydrolase, EC 3.1.3.11
   H2O + D-fructofuranose 1,6-bisphosphate(4-) <-> beta-D-fructofuranose 6-phosphate(2-) + phosphate  (intracellular)
   Genes: UM146_19855 or UM146_21420 or UM146_08530 or UM146_19810 or MetaCyc_GI9Z_3964_MONOMER or MetaCyc_GI9Z_4281_MONOMER

23. D-Mannitol-1-phosphate:NAD+ 5-oxidoreductase, EC 1.1.1.140, 1.1.1.17
   H(+) + NADH(2-) + beta-D-fructofuranose 6-phosphate(2-) <-> NAD(+) + D-sorbitol-6-phosphate  (intracellular)
   Genes: UM146_18145 or MetaCyc_GI9Z_610_MONOMER or MetaCyc_GI9Z_4038_MONOMER

24. D-sorbitol-6-phosphate:NAD 2-oxidoreductase, EC 1.1.1.140
   H(+) + NADH(2-) + beta-D-fructofuranose 6-phosphate(2-) <-> D-glucitol 6-phosphate + NAD(+)  (intracellular)
   Genes: UM146_03065 or UM146_20215

25. D-mannose-6-phosphate aldose-ketose-isomerase, EC 5.3.1.8
   beta-D-fructofuranose 6-phosphate(2-) <-> D-mannopyranose 6-phosphate(2-)  (intracellular)
   Genes: UM146_09090 or MetaCyc_GI9Z_1812_MONOMER

26. D-mannose 6-phosphate 1,6-phosphomutase, EC 5.4.2.8
   alpha-D-mannose 1-phosphate(2-) <-> D-mannopyranose 6-phosphate(2-)  (intracellular)
   Genes: UM146_06555 or MetaCyc_GI9Z_1308_MONOMER

27. diphosphate:D-fructose-6-phosphate 1-phosphotransferase, EC 2.7.1.90
   H(+) + D-fructofuranose 1,6-bisphosphate(4-) + phosphate <-> diphosphate(3-) + beta-D-fructofuranose 6-phosphate(2-)  (intracellular)
   Genes: UM146_08530 or UM146_19810 or UM146_19855 or UM146_21420

28. GTP:alpha-D-mannose-1-phosphate guanylyltransferase, EC 2.7.7.13
   H(+) + GTP + alpha-D-mannose 1-phosphate(2-) <-> diphosphate(3-) + GDP-alpha-D-mannose  (intracellular)
   Genes: UM146_06550 or MetaCyc_GI9Z_1307_MONOMER

29. GDP-mannose 4,6-hydro-lyase (GDP-4-dehydro-6-deoxy-D-mannose-forming), EC 4.2.1.47
   H2O + GDP-4-dehydro-6-deoxy-alpha-D-mannose(2-) <-> GDP-alpha-D-mannose  (intracellular)
   Genes: UM146_06525 or MetaCyc_GI9Z_1302_MONOMER

30. GDP:D-mannose-1-phosphate guanylyltransferase, EC 2.7.7.22
   H(+) + GDP-alpha-D-mannose + phosphate <-> H(+) + GDP(2-) + alpha-D-mannose 1-phosphate(2-)  (intracellular)
   Genes: UM146_06550 or MetaCyc_GI9Z_1307_MONOMER

31. GDP-mannose:3-phosphoglycerate 3-a-D-mannosyltransferase, EC 2.4.1.217
   H(+) + 2-(alpha-D-mannosyl)-3-phosphonatoglycerate(3-) + GDP(2-) <-> H(+) + 3-phospho-D-glycerate + GDP-alpha-D-mannose  (intracellular)

32. GDP-L-fucose:NADP+ 4-oxidoreductase (3,5-epimerizing), EC 1.1.1.271
   H(+) + GDP-4-dehydro-6-deoxy-alpha-D-mannose(2-) + NADPH <-> GDP-beta-L-fucose(2-) + NADP(+)  (intracellular)
   Genes: UM146_06530

33. R02261, EC 4.1.2.-
   pyruvate + (S)-lactaldehyde <-> 2-dehydro-3-deoxy-L-rhamnonate  (intracellular)
   Genes: UM146_05575

34. L-Rhamnonate hydro-lyase, EC 4.2.1.90
   H2O + 2-dehydro-3-deoxy-L-rhamnonate <-> L-rhamnonate  (intracellular)
   Genes: UM146_05565

35. alpha-D-mannosyl-3-phosphoglycerate phosphohydrolase, EC 3.1.3.70
   2-(alpha-D-mannosyl)-D-glycerate + phosphate <-> 2-(alpha-D-mannosyl)-3-phosphonatoglycerate(3-) + H2O  (intracellular)
   Genes: UM146_07415 or MetaCyc_GI9Z_1476_MONOMER